One subsystem of iJN1462 (nk17111025-hub/ATCC23270-GEM), a genome-scale metabolic model of Pseudomonas putida KT2440: 21 reactions and 18 genes.
The model file names no subsystems; reactions are grouped by the subsystem or pathway that their identifiers have in BiGG, VMH, KEGG or MetaCyc, so a group may be only a fragment of its pathway.

1. lysine oxygenase, EC 1.13.12.2
   L_Lysine + O2 -> 5_Aminopentanamide + CO2 + H2O + H  (cytosol)
   Genes: davB

2. 5 aminopentanamide amidohydrolase
   5_Aminopentanamide + H2O + H -> 5_Aminopentanoate + Ammonium  (cytosol)
   Genes: davA

3. 5 aminopentanoate2 oxoglutarate aminotransferase, EC 2.6.1.48
   5_Aminopentanoate + 2_Oxoglutarate <-> L_Glutamate + 5_Oxopentanoate  (cytosol)
   Genes: gabT

4. 2 aminoadipate transaminase, EC 2.6.1.39
   2_Oxoadipate + L_Glutamate <-> L 2 Aminoadipate + 2_Oxoglutarate  (cytosol)

5. Cadaverine aminotranferase
   1 5 Diaminopentane + 2_Oxoglutarate -> L_Glutamate + H2O + H + Piperideine  (cytosol)

6. Piperideine dehydrogenase, EC 1.5.1
   2 H2O + NAD+ + Piperideine -> 5_Aminopentanoate + H + Nicotinamide adenine dinucleotide reduced  (cytosol)

7. D Lysine2 oxoglutarate aminotransferase
   2_Oxoglutarate + D_Lysine <-> 6 Amino 2 oxohexanoate + D_Glutamate  (cytosol)
   Genes: amaC

8. 6 Amino 2 oxohexanoate cyclation
   6 Amino 2 oxohexanoate <-> delta1 Piperideine 2 carboxylate + H2O  (cytosol)
   Genes: PP_s0001

9. L PipecolateNADP 2 oxidoreductase, EC 1.5.1.1, 1.5.1.21, 1.5.1.25
   delta1 Piperideine 2 carboxylate + H + Nicotinamide adenine dinucleotide phosphate reduced -> L_Pipecolate + NADP+  (cytosol)
   Genes: dpkA

10. L Pipecolateoxygen 1 6 oxidoreductase, EC 1.5.3.7
   L_Pipecolate + O2 -> Hydrogen_peroxide + H + 2 3 4 5 Tetrahydropyridine 2 carboxylate  (cytosol)
   Genes: amaA
   MetaNetX MNXR101132

11. 2 Aminoadipate 6 semialdehyde, EC 1.2.1.31, 1.4.1.18
   H2O + H + 2 3 4 5 Tetrahydropyridine 2 carboxylate <-> L 2 Aminoadipate 6 semialdehyde  (cytosol)
   Genes: PP_s0001
   MetaNetX MNXR95152

12. L aminoadipate semialdehyde dehydrogenase NADH, EC 1.2.1.31
   L 2 Aminoadipate 6 semialdehyde + H2O + NAD+ -> L 2 Aminoadipate + 2 H + Nicotinamide adenine dinucleotide reduced  (cytosol)
   Genes: amaB

13. D Lysinepyruvate aminotransferase
   D_Lysine + Pyruvate <-> 6 Amino 2 oxohexanoate + D_Alanine  (cytosol)
   Genes: amaC

14. glutarate hydroxylase
   2_Oxoglutarate + Glutarate + O2 -> (S)-2-Hydroxyglutarate + CO2 + Succinate  (cytosol)
   Genes: PP_2909

15. glutarate semialdehydeNAD oxidoreductase, EC 1.2.1.20
   H2O + NAD+ + 5_Oxopentanoate <-> Glutarate + 2 H + Nicotinamide adenine dinucleotide reduced  (cytosol)
   Genes: gabD-I

16. glutaryl CoA synthetase, EC 6.2.1.6
   ATP + Coenzyme_A + Glutarate -> ADP + Glutaryl_CoA + Phosphate  (cytosol)

17. glutaryl CoA dehydrogenase citosol, EC 1.3.8.6, 1.3.99.7
   FAD + Glutaryl_CoA + H -> Crotonoyl_CoA + CO2 + FADH2  (cytosol)
   Genes: gcdH

18. lysine racemase, EC 5.1.1.5, 5.1.1.9
   L_Lysine <-> D_Lysine  (cytosol)
   Genes: alr

19. D Amino acid dehydrogenase
   FAD + H2O + D_Lysine -> 6 Amino 2 oxohexanoate + FADH2 + Ammonium  (cytosol)
   Genes: amaD or dadA-II or dadA-I or dauA

20. 2 Oxoadipatelipoamde 2 oxidoreductase decarboxylating and acceptor succinylating, EC 1.2.4.2
   2_Oxoadipate + H + Lipoamide -> S_Glutaryldihydrolipoamide + CO2  (cytosol)
   Genes: sucB

21. Glutaryl CoAdihydrolipoamide S succinyltransferase, EC 2.3.1.61
   S_Glutaryldihydrolipoamide + Coenzyme_A -> Dihydrolipoamide + Glutaryl_CoA  (cytosol)
   Genes: sucA

Subsystem: Lysine metabolism